fatty acid biosynthesis initiation I in an organism or community that the file does not name
Subsystem of filtered-Reactions.tbl (DriesClose/Validation-PaRMMoSaHN), a genome-scale metabolic model of an organism or community that the file does not name. It holds 12 reactions and 6 genes.

1. Acetyl-CoA carbon-dioxide ligase, EC 2.1.3.15
   Acetyl-CoA + carboxybiotin -> Malonyl-CoA + BIOT  (cytosol)
   Genes: EABAIN_04220 and EABAIN_04225

2. Malonyl-CoA:[acyl-carrier-protein] S-malonyltransferase, EC 2.3.1.39
   Malonyl-CoA + ACP -> CoA + Malonyl-acyl-carrierprotein-  (cytosol)
   Genes: EABAIN_03965 or EABAIN_04190
   KEGG R01626; MetaNetX MNXR101421

3. Octanoyl-[acyl-carrier protein]:malonyl-[acyl-carrier-protein] C-acyltransferase (decarboxylating), EC 2.3.1.180
   H+ + Octanoyl-ACP + Malonyl-acyl-carrierprotein- -> CO2 + 3-oxodecanoyl-acp + ACP  (cytosol)
   Genes: EABAIN_03965 or EABAIN_04180 or EABAIN_04200
   KEGG R04960; MetaNetX MNXR109251

4. acetyl-CoA:[acyl-carrier-protein] S-acetyltransferase, EC 2.3.1.180
   Acetyl-CoA + ACP <-> CoA + Acetyl-ACP  (cytosol)
   Genes: EABAIN_03965 or EABAIN_04180
   KEGG R01624; MetaNetX MNXR95376

5. Acyl-[acyl-carrier-protein]:malonyl-[acyl-carrier-protein] C-acyltransferase (decarboxylating), EC 2.3.1.180
   H+ + Malonyl-acyl-carrierprotein- + Acetyl-ACP -> CO2 + Acetoacetyl-ACP + ACP  (cytosol)
   Genes: EABAIN_03965 or EABAIN_04180 or EABAIN_04200
   KEGG R04355; MetaNetX MNXR100912

6. Tetradecanoyl-[acyl-carrier protein]:malonyl-[acyl-carrier-protein] C-acyltransferase (decarboxylating), EC 2.3.1.180
   H+ + Myristoyl-ACP + Malonyl-acyl-carrierprotein- -> CO2 + 3-oxohexadecanoyl-acp + ACP  (cytosol)
   Genes: EABAIN_03965 or EABAIN_04180 or EABAIN_04200
   KEGG R04968; MetaNetX MNXR109257

7. dodecanoyl-[acyl-carrier-protein]:malonyl-[acyl-carrier-protein] C-acyltransferase (decarboxylating), EC 2.3.1.180
   H+ + Dodecanoyl-ACP + Malonyl-acyl-carrierprotein- -> CO2 + 3-oxotetradecanoyl-acp + ACP  (cytosol)
   Genes: EABAIN_03965 or EABAIN_04180 or EABAIN_04200
   KEGG R04726; MetaNetX MNXR109082

8. butyryl-[acyl-carrier protein]:malonyl-[acyl-carrier-protein] C-acyltransferase (decarboxylating), EC 2.3.1.180
   H+ + Butyryl-ACP + Malonyl-acyl-carrierprotein- -> CO2 + 3-Oxohexanoyl-[acp] + ACP  (cytosol)
   Genes: EABAIN_03965 or EABAIN_04180 or EABAIN_04200
   KEGG R04952; MetaNetX MNXR109245

9. Decanoyl-[acyl-carrier protein]:malonyl-[acyl-carrier-protein] C-acyltransferase (decarboxylating), EC 2.3.1.180
   H+ + Decanoyl-ACP + Malonyl-acyl-carrierprotein- -> CO2 + 3-oxododecanoyl-acp + ACP  (cytosol)
   Genes: EABAIN_03965 or EABAIN_04180 or EABAIN_04200
   KEGG R04963; MetaNetX MNXR109254

10. hexanoyl-[acyl-carrier protein]:malonyl-[acyl-carrier-protein] C-acyltransferase (decarboxylating), EC 2.3.1.180
   H+ + Hexanoyl-ACP + Malonyl-acyl-carrierprotein- -> CO2 + 3-oxooctanoyl-acp + ACP  (cytosol)
   Genes: EABAIN_03965 or EABAIN_04180 or EABAIN_04200
   KEGG R04957; MetaNetX MNXR109248

11. beta-ketoacyl-ACP synthase (2), EC 2.3.1.180
   H+ + Acetyl-CoA + Malonyl-acyl-carrierprotein- -> CO2 + CoA + Acetoacetyl-ACP  (cytosol)
   Genes: EABAIN_04180
   KEGG R10707; MetaNetX MNXR100913

12. Acetyl-CoA:carbon-dioxide ligase (ADP-forming), EC 2.1.3.15
   Acetyl-CoA + Carboxybiotin-carboxyl-carrier protein -> Malonyl-CoA + Holo-[carboxylase]  (cytosol)
   Genes: EABAIN_04220 and EABAIN_04225
   KEGG R04386; MetaNetX MNXR95220